AGORA2 Clostridium sp AT4: Vitamin B6 metabolism
Organism: Clostridium sp AT4
8 reactions and 4 genes.

1. O-Phospho-4-hydroxy-L-threonine:2-oxoglutarate aminotransferase, EC 2.6.1.52
   L-glutamate + 2-Oxo-3-hydroxy-4-phosphobutanoate <=> 2-Oxoglutarate + O-Phospho-4-hydroxy-L-threonine  (cytosol)
   Genes: BN3656_RS04265

2. 4-Hydroxy-L-threonine synthase, EC 4.2.3.1
   H2O + O-Phospho-4-hydroxy-L-threonine => 4-Hydroxy-L-threonine + phosphate  (cytosol)
   Genes: BN3656_RS16070

3. Pyridoxamine Kinase, EC 2.7.1.35
   ATP + Pyridoxamine => ADP + H+ + Pyridoxamine 5-phosphate  (cytosol)
   Genes: BN3656_RS10985

4. Pyridoxamine 5-Phosphate Oxidase, EC 1.4.3.5
   H2O + O2 + Pyridoxamine 5-phosphate => Hydrogen peroxide + Ammonium + Pyridoxal 5-phosphate  (cytosol)
   Genes: BN3656_RS07270

5. Pyridoxal Kinase, EC 2.7.1.35
   ATP + Pyridoxal => ADP + H+ + Pyridoxal 5-phosphate  (cytosol)
   Genes: BN3656_RS10985

6. Pyridoxine Kinase, EC 2.7.1.35
   ATP + Pyridoxine => ADP + H+ + Pyridoxine 5-phosphate  (cytosol)
   Genes: BN3656_RS10985

7. Pyridoxine 5-Phosphate Oxidase, EC 1.4.3.5
   O2 + Pyridoxine 5-phosphate => Hydrogen peroxide + Pyridoxal 5-phosphate  (cytosol)
   Genes: BN3656_RS07270

8. pyridoxine 5-phosphate oxidase (anaerboic, EC 1.4.3.5
   NAD+ + Pyridoxine 5-phosphate => H+ + NADH + Pyridoxal 5-phosphate  (cytosol)